Reactions with no subsystem in Acidiphilium multivorum AIU301 (part 1 of 2)
Subsystem of KBase model GCF_000202835.1, a genome-scale metabolic model of Acidiphilium multivorum AIU301. It holds 227 reactions and 201 genes.

1. palmitoyl-lipoteichoic acid synthesis (n=24), linked, glucose substituted, EC 2.4.1.52
   24 UDP-glucose + Palmitoyllipoteichoic acid (n=24), linked, unsubstituted ⇌ 24 UDP + Palmitoyllipoteichoic acid (n=24), linked, glucose substituted  (cytosol)
   Genes: ACMV_RS09250

2. FACOAL160(ISO), EC 6.2.1.3
   ATP + CoA + fa6 → PPi + AMP + fa6coa  (cytosol)
   Genes: ACMV_RS06425 and ACMV_RS05970 and ACMV_RS05925 and ACMV_RS01370 and ACMV_RS13360

3. isohexadecanoyl-1-acylglycerol-3-phosphate O-acyltransferase, EC 2.3.1.51
   fa6coa + 1-isohexadecanoyl-sn-glycerol 3-phosphate → CoA + H+ + 1,2-diisohexadecanoyl-sn-glycerol 3-phosphate  (cytosol)
   Genes: ACMV_RS06925 and ACMV_RS17020

4. isohexadecanoyl-phosphatidate cytidylyltransferase, EC 2.7.7.41
   CTP + 1,2-diisohexadecanoyl-sn-glycerol 3-phosphate ⇌ PPi + H+ + CDP-1,2-diisohexadecanoylglycerol  (cytosol)
   Genes: ACMV_RS03075 and ACMV_RS14310

5. isohexadecanoyl-CDPdiacylglycerol-serine O-phosphatidyltransferase, EC 2.7.8.8
   L-Serine + CDP-1,2-diisohexadecanoylglycerol → CMP + 2 H+ + Diisohexadecanoylphosphatidylserine  (cytosol)
   Genes: ACMV_RS14965

6. isohexadecanoyl-phosphatidylserine decarboxylase, EC 4.1.1.65
   2 H+ + Diisohexadecanoylphosphatidylserine ⇌ CO2 + Diisohexadecanoylphosphatidylethanolamine  (cytosol)
   Genes: ACMV_RS14970

7. isohexadecanoyl-CDPdiacylglycerol:sn-glycerol-3-phosphate 3-phosphatidyltransferase, EC 2.7.8.5
   Glycerol-3-phosphate + CDP-1,2-diisohexadecanoylglycerol ⇌ CMP + Diisohexadecanoylphosphatidylglycerophosphate  (cytosol)
   Genes: ACMV_RS10280

8. isohexadecanoyl-Phosphatidylglycerophosphate phosphohydrolase, EC 3.1.3.27
   H2O + Diisohexadecanoylphosphatidylglycerophosphate → Phosphate + H+ + Diisohexadecanoylphosphatidylglycerol  (cytosol)
   Genes: ACMV_RS10715

9. isohexadecanoyl-cardiolipin synthase
   2 Diisohexadecanoylphosphatidylglycerol ⇌ Glycerol + Isohexadecanoylcardiolipin (B. subtilis)  (cytosol)
   Genes: ACMV_RS07315

10. stearoyl-cardiolipin synthase
   2 Phosphatidylglycerol dioctadecanoyl ⇌ Glycerol + Stearoylcardiolipin (B. subtilis)  (cytosol)
   Genes: ACMV_RS07315

11. isoheptadecanoyl-cardiolipin synthase
   2 Diisoheptadecanoylphosphatidylglycerol ⇌ Glycerol + Isoheptadecanoylcardiolipin (B. subtilis)  (cytosol)
   Genes: ACMV_RS07315

12. anteisoheptadecanoyl-cardiolipin synthase
   2 Dianteisoheptadecanoylphosphatidylglycerol ⇌ Glycerol + Anteisoheptadecanoylcardiolipin (B. subtilis)  (cytosol)
   Genes: ACMV_RS07315

13. myristoyl-cardiolipin synthase
   2 Phosphatidylglycerol ditetradecanoyl ⇌ Glycerol + Myristoylcardiolipin (B. subtilis)  (cytosol)
   Genes: ACMV_RS07315

14. isopentadecanoyl-cardiolipin synthase
   2 Diisopentadecanoylphosphatidylglycerol ⇌ Glycerol + Isopentadecanoylcardiolipin (B. subtilis)  (cytosol)
   Genes: ACMV_RS07315

15. palmitoyl-cardiolipin synthase
   2 Phosphatidylglycerol dihexadecanoyl ⇌ Glycerol + Palmitoylcardiolipin (B. subtilis)  (cytosol)
   Genes: ACMV_RS07315

16. isotetradecanoyl-cardiolipin synthase
   2 Diisotetradecanoylphosphatidylglycerol ⇌ Glycerol + Isotetradecanoylcardiolipin (B. subtilis)  (cytosol)
   Genes: ACMV_RS07315

17. anteisopentadecanoyl-cardiolipin synthase
   2 Dianteisopentadecanoylphosphatidylglycerol ⇌ Glycerol + Anteisopentadecanoylcardiolipin (B. subtilis)  (cytosol)
   Genes: ACMV_RS07315

18. GramNegativeBiomass auto biomass
   35.5403 H2O + 40.1102 ATP + 0.00309647 NAD + 0.00309647 NADP + 0.00309647 CoA + 0.00309647 FAD + 0.00309647 Pyridoxal phosphate + 0.00309647 S-Adenosyl-L-methionine + 0.219088 L-Glutamate + 0.00309647 Heme + 0.00309647 Mn2+ + 0.50987 Glycine + 0.00309647 Zn2+ + 0.427934 L-Alanine + 0.135407 GTP + 0.285438 L-Lysine + 0.200831 L-Aspartate + 0.00309647 GSH + 0.00309647 Sulfate + 0.246697 L-Arginine + 0.0841036 CTP + 0.219088 L-Glutamine + 0.179456 L-Serine + 0.00309647 TPP + 0.00309647 Cu2+ + 0.127801 L-Methionine + 0.0908319 UTP + 0.00309647 Ca2+ + 0.0472019 L-Tryptophan + 0.154519 L-Phenylalanine + 0.120677 L-Tyrosine + 0.0761465 L-Cysteine + 0.00309647 Tetrahydrofolate + 0.00309647 Cl- + 0.375389 L-Leucine + 0.0105718 dATP + 0.00309647 Putrescine + 0.0792636 L-Histidine + 0.184355 L-Proline + 0.200831 L-Asparagine + 0.00309647 Co2+ + 0.352233 L-Valine + 0.211073 L-Threonine + 0.00309647 Calomide + 0.00309647 10-Formyltetrahydrofolate + 0.00309647 K+ + 0.00309647 Riboflavin + 0.0214639 dGTP + 0.00309647 Mg + 0.00309647 Spermidine + 0.241799 L-Isoleucine + 0.00309647 5-Methyltetrahydrofolate + 0.0214639 dCTP + 0.0105718 TTP + 0.00309647 Siroheme + 0.0250106 Bactoprenyl diphosphate + 0.00309647 Fe2+ + 0.00309647 fe3 + 0.00309647 ACP + 0.00309647 2-Demethylmenaquinone 8 + 0.0250106 core oligosaccharide lipid A + 0.00309647 Menaquinone 8 + 0.010648 phosphatidylethanolamine dioctadecanoyl + 0.010648 Phosphatidylglycerol dioctadecanoyl + 0.00309647 Ubiquinone-8 + 0.0250106 Peptidoglycan polymer (n subunits) + 0.010648 Diisoheptadecanoylphosphatidylethanolamine + 0.010648 Dianteisoheptadecanoylphosphatidylethanolamine + 0.010648 Diisoheptadecanoylphosphatidylglycerol + 0.010648 Dianteisoheptadecanoylphosphatidylglycerol + 0.010648 Stearoylcardiolipin (B. subtilis) + 0.010648 Isoheptadecanoylcardiolipin (B. subtilis) + 0.010648 Anteisoheptadecanoylcardiolipin (B. subtilis) + Protein biosynthesis + DNA replication + RNA transcription → 40 ADP + 39.9969 Phosphate + 0.48459 PPi + 40 H+ + 0.00309647 Dimethylbenzimidazole + 0.00309647 Cobinamide + Biomass + 0.00309647 apo-ACP + 0.0250106 Peptidoglycan polymer (n-1 subunits)  (cytosol)

19. Peptidoglycan subunit synthesis
   Undecaprenyl-diphospho-N-acetylmuramoyl--N-acetylglucosamine-L-ala-D-glu-meso-2-6-diaminopimeloyl-D-ala-D-ala + Peptidoglycan polymer (n-1 subunits) ⇌ Bactoprenyl diphosphate + Peptidoglycan polymer (n subunits)  (cytosol)
   Genes: ACMV_RS08635

20. isohexadecanoyl-glycerol-3-phosphate O-acyltransferase, EC 2.3.1.15
   Glycerol-3-phosphate + fa6coa → CoA + 1-isohexadecanoyl-sn-glycerol 3-phosphate  (cytosol)
   Genes: ACMV_RS01455 and ACMV_RS05645

21. 14-methyl-pentadecanoyl-ACP:[acyl-carrier-protein] transferase, EC 2.3.1.0
   CoA + 2 H+ + 14-methyl-pentadecanoyl-ACP ⇌ fa6coa + ACP  (cytosol)
   Genes: ACMV_RS07795

22. [Acyl-carrier-protein] acetyltransferase
   CoA + Myristoyl-ACP ⇌ Myristoyl-CoA + ACP  (cytosol)
   Genes: ACMV_RS07795

23. myristoyl-glycerol-3-phosphate O-acyltransferase, EC 2.3.1.15
   Glycerol-3-phosphate + Myristoyl-CoA → CoA + 1-tetradecanoyl-sn-glycerol 3-phosphate  (cytosol)
   Genes: ACMV_RS01455 and ACMV_RS05645

24. myristoyl-1-acylglycerol-3-phosphate O-acyltransferase, EC 2.3.1.51
   H+ + Myristoyl-CoA + 1-tetradecanoyl-sn-glycerol 3-phosphate → CoA + 1,2-ditetradecanoyl-sn-glycerol 3-phosphate  (cytosol)
   Genes: ACMV_RS06925 and ACMV_RS17020

25. stearyl-ACP:[acyl-carrier-protein] transferase, EC 2.3.1.3
   CoA + H+ + Octodecanoyl-ACP ⇌ strcoa + ACP  (cytosol)
   Genes: ACMV_RS07795

26. stearoyl-1-acylglycerol-3-phosphate O-acyltransferase, EC 2.3.1.51
   H+ + strcoa + 1-octadecanoyl-sn-glycerol 3-phosphate → CoA + 1,2-dioctadecanoyl-sn-glycerol 3-phosphate  (cytosol)
   Genes: ACMV_RS06925 and ACMV_RS17020

27. 13-methyl-tetra-decanoyl-ACP:[acyl-carrier-protein] transferase, EC 2.3.1.0
   CoA + 2 H+ + 13-methyl-tetra-decanoyl-ACP ⇌ fa3coa + ACP  (cytosol)
   Genes: ACMV_RS07795

28. isopentadecanoyl-glycerol-3-phosphate O-acyltransferase, EC 2.3.1.15
   Glycerol-3-phosphate + fa3coa → CoA + 1-isopentadecanoyl-sn-glycerol 3-phosphate  (cytosol)
   Genes: ACMV_RS01455 and ACMV_RS05645

29. isopentadecanoyl-1-acylglycerol-3-phosphate O-acyltransferase, EC 2.3.1.51
   fa3coa + 1-isopentadecanoyl-sn-glycerol 3-phosphate → CoA + H+ + 1,2-diisopentadecanoyl-sn-glycerol 3-phosphate  (cytosol)
   Genes: ACMV_RS17020 and ACMV_RS06925

30. isopentadecanoyl-phosphatidate cytidylyltransferase, EC 2.7.7.41
   CTP + 1,2-diisopentadecanoyl-sn-glycerol 3-phosphate ⇌ PPi + H+ + CDP-1,2-diisopentadecanoylglycerol  (cytosol)
   Genes: ACMV_RS03075 and ACMV_RS14310

31. isopentadecanoyl-CDPdiacylglycerol:sn-glycerol-3-phosphate 3-phosphatidyltransferase, EC 2.7.8.5
   Glycerol-3-phosphate + CDP-1,2-diisopentadecanoylglycerol ⇌ CMP + Diisopentadecanoylphosphatidylglycerophosphate  (cytosol)
   Genes: ACMV_RS10280

32. isopentadecanoyl-Phosphatidylglycerophosphate phosphohydrolase, EC 3.1.3.27
   H2O + Diisopentadecanoylphosphatidylglycerophosphate → Phosphate + H+ + Diisopentadecanoylphosphatidylglycerol  (cytosol)
   Genes: ACMV_RS10715

33. isopentadecanoyl-CDPdiacylglycerol-serine O-phosphatidyltransferase, EC 2.7.8.8
   L-Serine + CDP-1,2-diisopentadecanoylglycerol → CMP + 2 H+ + Diisopentadecanoylphosphatidylserine  (cytosol)
   Genes: ACMV_RS14965

34. isopentadecanoyl-phosphatidylserine decarboxylase, EC 4.1.1.65
   2 H+ + Diisopentadecanoylphosphatidylserine ⇌ CO2 + Diisopentadecanoylphosphatidylethanolamine  (cytosol)
   Genes: ACMV_RS14970

35. 2-methylbutanoyl-CoA:[acyl-carrier-protein] transferase, EC 2.3.1.0
   2-Methylbutyryl-CoA + ACP ⇌ CoA + H+ + 2-methylbutyryl-ACP  (cytosol)
   Genes: ACMV_RS07795

36. 4-methyl-3-oxo-hexanoyl-ACP:malonyl-[acyl-carrier-protein] C-acyltransferase (decarboxylating), EC 2.3.1.0
   Malonyl-acyl-carrierprotein- + 2-methylbutyryl-ACP → CO2 + ACP + 4-methyl-3-oxo-hexanoyl-ACP  (cytosol)
   Genes: ACMV_RS01450 and ACMV_RS07810

37. 2-methylpropionyl-CoA:[acyl-carrier-protein] transferase, EC 2.3.1.0
   Isobutyryl-CoA + ACP ⇌ CoA + H+ + isobutyryl-ACP  (cytosol)
   Genes: ACMV_RS07795

38. 2-methylpropionyl-ACP:malonyl-[acyl-carrier-protein] C-acyltransferase (decarboxylating), EC 2.3.1.0
   Malonyl-acyl-carrierprotein- + isobutyryl-ACP → CO2 + ACP + 4-methyl-3-oxo-pentanoyl-ACP  (cytosol)
   Genes: ACMV_RS01450 and ACMV_RS07810

39. 14-methyl-hexa-decanoyl-ACP:[acyl-carrier-protein] transferase, EC 2.3.1.0
   CoA + 2 H+ + 14-methyl-hexa-decanoyl-ACP ⇌ fa12coa + ACP  (cytosol)
   Genes: ACMV_RS07795

40. anteisoheptadecanoyl-1-acylglycerol-3-phosphate O-acyltransferase, EC 2.3.1.51
   fa12coa + 1-anteisoheptadecanoyl-sn-glycerol 3-phosphate → CoA + H+ + 1,2-dianteisoheptadecanoyl-sn-glycerol 3-phosphate  (cytosol)
   Genes: ACMV_RS17020 and ACMV_RS06925

41. anteisoheptadecanoyl-phosphatidate cytidylyltransferase, EC 2.7.7.41
   CTP + 1,2-dianteisoheptadecanoyl-sn-glycerol 3-phosphate ⇌ PPi + H+ + CDP-1,2-dianteisoheptadecanoylglycerol  (cytosol)
   Genes: ACMV_RS03075 and ACMV_RS14310

42. anteisoheptadecanoyl-CDPdiacylglycerol-serine O-phosphatidyltransferase, EC 2.7.8.8
   L-Serine + CDP-1,2-dianteisoheptadecanoylglycerol → CMP + 2 H+ + Dianteisoheptadecanoylphosphatidylserine  (cytosol)
   Genes: ACMV_RS14965

43. anteisoheptadecanoyl-phosphatidylserine decarboxylase, EC 4.1.1.65
   2 H+ + Dianteisoheptadecanoylphosphatidylserine ⇌ CO2 + Dianteisoheptadecanoylphosphatidylethanolamine  (cytosol)
   Genes: ACMV_RS14970

44. anteisoheptadecanoyl-CDPdiacylglycerol:sn-glycerol-3-phosphate 3-phosphatidyltransferase, EC 2.7.8.5
   Glycerol-3-phosphate + CDP-1,2-dianteisoheptadecanoylglycerol ⇌ CMP + Dianteisoheptadecanoylphosphatidylglycerophosphate  (cytosol)
   Genes: ACMV_RS10280

45. anteisoheptadecanoyl-Phosphatidylglycerophosphate phosphohydrolase, EC 3.1.3.27
   H2O + Dianteisoheptadecanoylphosphatidylglycerophosphate → Phosphate + H+ + Dianteisoheptadecanoylphosphatidylglycerol  (cytosol)
   Genes: ACMV_RS10715

46. anteisoheptadecanoyl-glycerol-3-phosphate O-acyltransferase, EC 2.3.1.15
   Glycerol-3-phosphate + fa12coa → CoA + 1-anteisoheptadecanoyl-sn-glycerol 3-phosphate  (cytosol)
   Genes: ACMV_RS01455 and ACMV_RS05645

47. 12-methyl-tetra-decanoyl-ACP:[acyl-carrier-protein] transferase, EC 2.3.1.0
   CoA + 2 H+ + 12-methyl-tetra-decanoyl-ACP ⇌ fa4coa + ACP  (cytosol)
   Genes: ACMV_RS07795

48. anteisopentadecanoyl-glycerol-3-phosphate O-acyltransferase, EC 2.3.1.15
   Glycerol-3-phosphate + fa4coa → CoA + 1-anteisopentadecanoyl-sn-glycerol 3-phosphate  (cytosol)
   Genes: ACMV_RS01455 and ACMV_RS05645

49. anteisopentadecanoyl-1-acylglycerol-3-phosphate O-acyltransferase, EC 2.3.1.51
   fa4coa + 1-anteisopentadecanoyl-sn-glycerol 3-phosphate → CoA + H+ + 1,2-dianteisopentadecanoyl-sn-glycerol 3-phosphate  (cytosol)
   Genes: ACMV_RS06925 and ACMV_RS17020

50. anteisopentadecanoyl-phosphatidate cytidylyltransferase, EC 2.7.7.41
   CTP + 1,2-dianteisopentadecanoyl-sn-glycerol 3-phosphate ⇌ PPi + H+ + CDP-1,2-dianteisopentadecanoylglycerol  (cytosol)
   Genes: ACMV_RS03075 and ACMV_RS14310

51. anteisopentadecanoyl-CDPdiacylglycerol-serine O-phosphatidyltransferase, EC 2.7.8.8
   L-Serine + CDP-1,2-dianteisopentadecanoylglycerol → CMP + 2 H+ + Dianteisopentadecanoylphosphatidylserine  (cytosol)
   Genes: ACMV_RS14965

52. anteisopentadecanoyl-phosphatidylserine decarboxylase, EC 4.1.1.65
   2 H+ + Dianteisopentadecanoylphosphatidylserine ⇌ CO2 + Dianteisopentadecanoylphosphatidylethanolamine  (cytosol)
   Genes: ACMV_RS14970

53. anteisopentadecanoyl-CDPdiacylglycerol:sn-glycerol-3-phosphate 3-phosphatidyltransferase, EC 2.7.8.5
   Glycerol-3-phosphate + CDP-1,2-dianteisopentadecanoylglycerol ⇌ CMP + Dianteisopentadecanoylphosphatidylglycerophosphate  (cytosol)
   Genes: ACMV_RS10280

54. anteisopentadecanoyl-Phosphatidylglycerophosphate phosphohydrolase, EC 3.1.3.27
   H2O + Dianteisopentadecanoylphosphatidylglycerophosphate → Phosphate + H+ + Dianteisopentadecanoylphosphatidylglycerol  (cytosol)
   Genes: ACMV_RS10715

55. 12-methyl-tridecanoyl-ACP:[acyl-carrier-protein] transferase, EC 2.3.1.0
   CoA + 2 H+ + 12-methyl-tridecanoyl-ACP ⇌ fa1coa + ACP  (cytosol)
   Genes: ACMV_RS07795

56. isotetradecanoyl-1-acylglycerol-3-phosphate O-acyltransferase, EC 2.3.1.51
   fa1coa + 1-isotetradecanoyl-sn-glycerol 3-phosphate → CoA + H+ + 1,2-diisotetradecanoyl-sn-glycerol 3-phosphate  (cytosol)
   Genes: ACMV_RS06925 and ACMV_RS17020

57. isotetradecanoyl-phosphatidate cytidylyltransferase, EC 2.7.7.41
   CTP + 1,2-diisotetradecanoyl-sn-glycerol 3-phosphate ⇌ PPi + H+ + CDP-1,2-diisotetradecanoylglycerol  (cytosol)
   Genes: ACMV_RS03075 and ACMV_RS14310

58. isotetradecanoyl-CDPdiacylglycerol-serine O-phosphatidyltransferase, EC 2.7.8.8
   L-Serine + CDP-1,2-diisotetradecanoylglycerol → CMP + 2 H+ + Diisotetradecanoylphosphatidylserine  (cytosol)
   Genes: ACMV_RS14965

59. isotetradecanoyl-phosphatidylserine decarboxylase, EC 4.1.1.65
   2 H+ + Diisotetradecanoylphosphatidylserine ⇌ CO2 + Diisotetradecanoylphosphatidylethanolamine  (cytosol)
   Genes: ACMV_RS14970

60. isotetradecanoyl-CDPdiacylglycerol:sn-glycerol-3-phosphate 3-phosphatidyltransferase, EC 2.7.8.5
   Glycerol-3-phosphate + CDP-1,2-diisotetradecanoylglycerol ⇌ CMP + Diisotetradecanoylphosphatidylglycerophosphate  (cytosol)
   Genes: ACMV_RS10280

61. isotetradecanoyl-Phosphatidylglycerophosphate phosphohydrolase, EC 3.1.3.27
   H2O + Diisotetradecanoylphosphatidylglycerophosphate → Phosphate + H+ + Diisotetradecanoylphosphatidylglycerol  (cytosol)
   Genes: ACMV_RS10715

62. isotetradecanoyl-glycerol-3-phosphate O-acyltransferase, EC 2.3.1.15
   Glycerol-3-phosphate + fa1coa → CoA + 1-isotetradecanoyl-sn-glycerol 3-phosphate  (cytosol)
   Genes: ACMV_RS01455 and ACMV_RS05645

63. 15-methyl-hexa-decanoyl-ACP:[acyl-carrier-protein] transferase, EC 2.3.1.0
   CoA + 2 H+ + 15-methyl-hexa-decanoyl-ACP ⇌ fa11coa + ACP  (cytosol)
   Genes: ACMV_RS07795

64. isoheptadecanoyl-glycerol-3-phosphate O-acyltransferase, EC 2.3.1.15
   Glycerol-3-phosphate + fa11coa → CoA + 1-isoheptadecanoyl-sn-glycerol 3-phosphate  (cytosol)
   Genes: ACMV_RS01455 and ACMV_RS05645

65. isoheptadecanoyl-1-acylglycerol-3-phosphate O-acyltransferase, EC 2.3.1.51
   fa11coa + 1-isoheptadecanoyl-sn-glycerol 3-phosphate → CoA + H+ + 1,2-diisoheptadecanoyl-sn-glycerol 3-phosphate  (cytosol)
   Genes: ACMV_RS17020 and ACMV_RS06925

66. isoheptadecanoyl-phosphatidate cytidylyltransferase, EC 2.7.7.41
   CTP + 1,2-diisoheptadecanoyl-sn-glycerol 3-phosphate ⇌ PPi + H+ + CDP-1,2-diisoheptadecanoylglycerol  (cytosol)
   Genes: ACMV_RS03075 and ACMV_RS14310

67. isoheptadecanoyl-CDPdiacylglycerol-serine O-phosphatidyltransferase, EC 2.7.8.8
   L-Serine + CDP-1,2-diisoheptadecanoylglycerol → CMP + 2 H+ + Diisoheptadecanoylphosphatidylserine  (cytosol)
   Genes: ACMV_RS14965

68. isoheptadecanoyl-phosphatidylserine decarboxylase, EC 4.1.1.65
   2 H+ + Diisoheptadecanoylphosphatidylserine ⇌ CO2 + Diisoheptadecanoylphosphatidylethanolamine  (cytosol)
   Genes: ACMV_RS14970

69. isoheptadecanoyl-CDPdiacylglycerol:sn-glycerol-3-phosphate 3-phosphatidyltransferase, EC 2.7.8.5
   Glycerol-3-phosphate + CDP-1,2-diisoheptadecanoylglycerol ⇌ CMP + Diisoheptadecanoylphosphatidylglycerophosphate  (cytosol)
   Genes: ACMV_RS10280

70. isoheptadecanoyl-Phosphatidylglycerophosphate phosphohydrolase, EC 3.1.3.27
   H2O + Diisoheptadecanoylphosphatidylglycerophosphate → Phosphate + H+ + Diisoheptadecanoylphosphatidylglycerol  (cytosol)
   Genes: ACMV_RS10715

71. 3-methylbutanoyl-CoA:[acyl-carrier-protein] transferase, EC 2.3.1.0
   Isovaleryl-CoA + ACP ⇌ CoA + H+ + isovaleryl-ACP  (cytosol)
   Genes: ACMV_RS07795

72. 3-methylbutanoyl-ACP:malonyl-[acyl-carrier-protein] C-acyltransferase (decarboxylating), EC 2.3.1.0
   Malonyl-acyl-carrierprotein- + isovaleryl-ACP → CO2 + ACP + 5-methyl-3-oxo-hexanoyl-ACP  (cytosol)
   Genes: ACMV_RS01450 and ACMV_RS07810

73. 5-methyl-3-oxo-hexanoyl-ACP:NADP+ oxidoreductase, EC 1.1.1.0
   NADPH + H+ + 5-methyl-3-oxo-hexanoyl-ACP ⇌ NADP + 5-methyl-3-hydroxy-hexanoyl-ACP  (cytosol)
   Genes: ACMV_RS09870 and ACMV_RS08395 and ACMV_RS07285 and ACMV_RS10455 and ACMV_RS06195 and ACMV_RS07800 and ACMV_RS17580 and ACMV_RS05720 and ACMV_RS06440

74. 5-methyl-3-hydroxy-hexanoyl-ACP hydro-lyase, EC 4.2.1.0
   5-methyl-3-hydroxy-hexanoyl-ACP → H2O + 5-methyl-trans-hex-2-enoyl-ACP  (cytosol)

75. 5-methyl-trans-hex-2-enoyl-ACP:NAD+ oxidoreductase (A-specific), EC 1.3.1.0
   NADH + H+ + 5-methyl-trans-hex-2-enoyl-ACP → NAD + 5-methyl-hexanoyl-ACP  (cytosol)
   Genes: ACMV_RS16770 and ACMV_RS05345

76. 5-methyl-hexanoyl-ACP:malonyl-[acyl-carrier-protein] C-acyltransferase (decarboxylating), EC 2.3.1.0
   Malonyl-acyl-carrierprotein- + 5-methyl-hexanoyl-ACP → CO2 + ACP + 7-methyl-3-oxo-octanoyl-ACP  (cytosol)
   Genes: ACMV_RS01450 and ACMV_RS07810

77. 7-methyl-3-oxo-octanoyl-ACP:NADP+ oxidoreductase, EC 1.1.1.0
   NADPH + H+ + 7-methyl-3-oxo-octanoyl-ACP ⇌ NADP + 7-methyl-3-hydroxy-octanoyl-ACP  (cytosol)
   Genes: ACMV_RS09870 and ACMV_RS08395 and ACMV_RS07285 and ACMV_RS10455 and ACMV_RS06195 and ACMV_RS07800 and ACMV_RS17580 and ACMV_RS05720 and ACMV_RS06440

78. 7-methyl-3-hydroxy-octanoyl-ACP hydro-lyase, EC 4.2.1.0
   7-methyl-3-hydroxy-octanoyl-ACP → H2O + 7-methyl-trans-oct-2-enoyl-ACP  (cytosol)

79. 7-methyl-trans-oct-2-enoyl-ACP:NAD+ oxidoreductase (A-specific), EC 1.3.1.0
   NADH + H+ + 7-methyl-trans-oct-2-enoyl-ACP → NAD + 7-methyl-octanoyl-ACP  (cytosol)
   Genes: ACMV_RS16770 and ACMV_RS05345

80. 7-methyl-octanoyl-ACP:malonyl-[acyl-carrier-protein] C-acyltransferase (decarboxylating), EC 2.3.1.0
   Malonyl-acyl-carrierprotein- + 7-methyl-octanoyl-ACP → CO2 + ACP + 9-methyl-3-oxo-decanoyl-ACP  (cytosol)
   Genes: ACMV_RS01450 and ACMV_RS07810

81. 9-methyl-3-oxo-decanoyl-ACP:NADP+ oxidoreductase, EC 1.1.1.0
   NADPH + H+ + 9-methyl-3-oxo-decanoyl-ACP ⇌ NADP + 9-methyl-3-hydroxy-decanoyl-ACP  (cytosol)
   Genes: ACMV_RS09870 and ACMV_RS08395 and ACMV_RS07285 and ACMV_RS10455 and ACMV_RS06195 and ACMV_RS17580 and ACMV_RS07800 and ACMV_RS05720 and ACMV_RS06440

82. 9-methyl-3-hydroxy-decanoyl-ACP hydro-lyase, EC 4.2.1.0
   9-methyl-3-hydroxy-decanoyl-ACP → H2O + 9-methyl-trans-dec-2-enoyl-ACP  (cytosol)

83. 9-methyl-trans-dec-2-enoyl-ACP:NAD+ oxidoreductase (A-specific), EC 1.3.1.0
   NADH + H+ + 9-methyl-trans-dec-2-enoyl-ACP → NAD + 9-methyl-decanoyl-ACP  (cytosol)
   Genes: ACMV_RS16770 and ACMV_RS05345

84. 9-methyl-decanoyl-ACP:malonyl-[acyl-carrier-protein] C-acyltransferase (decarboxylating), EC 2.3.1.0
   Malonyl-acyl-carrierprotein- + 9-methyl-decanoyl-ACP → CO2 + ACP + 11-methyl-3-oxo-dodecanoyl-ACP  (cytosol)
   Genes: ACMV_RS01450 and ACMV_RS07810

85. 11-methyl-3-oxo-dodecanoyl-ACP:NADP+ oxidoreductase, EC 1.1.1.0
   NADPH + H+ + 11-methyl-3-oxo-dodecanoyl-ACP ⇌ NADP + 11-methyl-3-hydroxy-dodecanoyl-ACP  (cytosol)
   Genes: ACMV_RS09870 and ACMV_RS08395 and ACMV_RS07285 and ACMV_RS10455 and ACMV_RS06195 and ACMV_RS07800 and ACMV_RS17580 and ACMV_RS05720 and ACMV_RS06440

86. 11-methyl-3-hydroxy-dodecanoyl-ACP hydro-lyase, EC 4.2.1.0
   11-methyl-3-hydroxy-dodecanoyl-ACP → H2O + 11-methyl-trans-dodec-2-enoyl-ACP  (cytosol)

87. 11-methyl-trans-dodec-2-enoyl-ACP:NAD+ oxidoreductase (A-specific), EC 1.3.1.0
   NADH + H+ + 11-methyl-trans-dodec-2-enoyl-ACP → NAD + 11-methyl-dodecanoyl-ACP  (cytosol)
   Genes: ACMV_RS16770 and ACMV_RS05345

88. 11-methyl-dodecanoyl-ACP:malonyl-[acyl-carrier-protein] C-acyltransferase (decarboxylating), EC 2.3.1.0
   Malonyl-acyl-carrierprotein- + 11-methyl-dodecanoyl-ACP → CO2 + ACP + 13-methyl-3-oxo-tetra-decanoyl-ACP  (cytosol)
   Genes: ACMV_RS01450 and ACMV_RS07810

89. 13-methyl-3-oxo-tetra-decanoyl-ACP:NADP+ oxidoreductase, EC 1.1.1.0
   NADPH + H+ + 13-methyl-3-oxo-tetra-decanoyl-ACP ⇌ NADP + 13-methyl-3-hydroxy-tetra-decanoyl-ACP  (cytosol)
   Genes: ACMV_RS09870 and ACMV_RS08395 and ACMV_RS07285 and ACMV_RS10455 and ACMV_RS06195 and ACMV_RS17580 and ACMV_RS07800 and ACMV_RS05720 and ACMV_RS06440

90. 13-methyl-3-hydroxy-tetra-decanoyl-ACP hydro-lyase, EC 4.2.1.0
   13-methyl-3-hydroxy-tetra-decanoyl-ACP → H2O + 13-methyl-trans-tetra-dec-2-enoyl-ACP  (cytosol)

91. 13-methyl-trans-tetra-dec-2-enoyl-ACP:NAD+ oxidoreductase (A-specific), EC 1.3.1.0
   NADH + H+ + 13-methyl-trans-tetra-dec-2-enoyl-ACP → NAD + 13-methyl-tetra-decanoyl-ACP  (cytosol)
   Genes: ACMV_RS16770 and ACMV_RS05345

92. 13-methyl-tetra-decanoyl-ACP:malonyl-[acyl-carrier-protein] C-acyltransferase (decarboxylating), EC 2.3.1.0
   Malonyl-acyl-carrierprotein- + 13-methyl-tetra-decanoyl-ACP → CO2 + ACP + 15-methyl-3-oxo-hexa-decanoyl-ACP  (cytosol)
   Genes: ACMV_RS01450 and ACMV_RS07810

93. 15-methyl-3-oxo-hexa-decanoyl-ACP:NADP+ oxidoreductase, EC 1.1.1.0
   NADPH + H+ + 15-methyl-3-oxo-hexa-decanoyl-ACP ⇌ NADP + 15-methyl-3-hydroxy-hexa-decanoyl-ACP  (cytosol)
   Genes: ACMV_RS09870 and ACMV_RS08395 and ACMV_RS07285 and ACMV_RS10455 and ACMV_RS06195 and ACMV_RS07800 and ACMV_RS17580 and ACMV_RS05720 and ACMV_RS06440

94. 15-methyl-3-hydroxy-hexa-decanoyl-ACP hydro-lyase, EC 4.2.1.0
   15-methyl-3-hydroxy-hexa-decanoyl-ACP → H2O + 15-methyl-trans-hexa-dec-2-enoyl-ACP  (cytosol)

95. 15-methyl-trans-hexa-dec-2-enoyl-ACP:NAD+ oxidoreductase (A-specific), EC 1.3.1.0
   NADH + H+ + 15-methyl-trans-hexa-dec-2-enoyl-ACP → NAD + 15-methyl-hexa-decanoyl-ACP  (cytosol)
   Genes: ACMV_RS16770 and ACMV_RS05345

96. 4-methyl-3-oxo-pentanoyl-ACP:NADP+ oxidoreductase, EC 1.1.1.0
   NADPH + H+ + 4-methyl-3-oxo-pentanoyl-ACP ⇌ NADP + 4-methyl-3-hydroxy-pentanoyl-ACP  (cytosol)
   Genes: ACMV_RS09870 and ACMV_RS08395 and ACMV_RS07285 and ACMV_RS10455 and ACMV_RS06195 and ACMV_RS17580 and ACMV_RS07800 and ACMV_RS05720 and ACMV_RS06440

97. 4-methyl-3-oxo-hexanoyl-ACP:NADP+ oxidoreductase, EC 1.1.1.0
   NADPH + H+ + 4-methyl-3-oxo-hexanoyl-ACP ⇌ NADP + 4-methyl-3-hydroxy-hexanoyl-ACP  (cytosol)
   Genes: ACMV_RS09870 and ACMV_RS08395 and ACMV_RS07285 and ACMV_RS10455 and ACMV_RS06195 and ACMV_RS07800 and ACMV_RS17580 and ACMV_RS05720 and ACMV_RS06440

98. 4-methyl-3-hydroxy-hexanoyl-ACP hydro-lyase, EC 4.2.1.0
   4-methyl-3-hydroxy-hexanoyl-ACP → H2O + 4-methyl-trans-hex-2-enoyl-ACP  (cytosol)

99. 4-methyl-trans-hex-2-enoyl-ACP:NAD+ oxidoreductase (A-specific), EC 1.3.1.0
   NADH + H+ + 4-methyl-trans-hex-2-enoyl-ACP → NAD + 4-methyl-hexanoyl-ACP  (cytosol)
   Genes: ACMV_RS16770 and ACMV_RS05345

100. 4-methyl-hexanoyl-ACP:malonyl-[acyl-carrier-protein] C-acyltransferase (decarboxylating), EC 2.3.1.0
   Malonyl-acyl-carrierprotein- + 4-methyl-hexanoyl-ACP → CO2 + ACP + 6-methyl-3-oxo-octanoyl-ACP  (cytosol)
   Genes: ACMV_RS01450 and ACMV_RS07810

101. 6-methyl-3-oxo-octanoyl-ACP:NADP+ oxidoreductase, EC 1.1.1.0
   NADPH + H+ + 6-methyl-3-oxo-octanoyl-ACP ⇌ NADP + 6-methyl-3-hydroxy-octanoyl-ACP  (cytosol)
   Genes: ACMV_RS09870 and ACMV_RS08395 and ACMV_RS07285 and ACMV_RS10455 and ACMV_RS06195 and ACMV_RS07800 and ACMV_RS17580 and ACMV_RS05720 and ACMV_RS06440

102. 6-methyl-3-hydroxy-octanoyl-ACP hydro-lyase, EC 4.2.1.0
   6-methyl-3-hydroxy-octanoyl-ACP → H2O + 6-methyl-trans-oct-2-enoyl-ACP  (cytosol)

103. 6-methyl-trans-oct-2-enoyl-ACP:NAD+ oxidoreductase (A-specific), EC 1.3.1.0
   NADH + H+ + 6-methyl-trans-oct-2-enoyl-ACP → NAD + 6-methyl-octanoyl-ACP  (cytosol)
   Genes: ACMV_RS16770 and ACMV_RS05345

104. 6-methyl-octanoyl-ACP:malonyl-[acyl-carrier-protein] C-acyltransferase (decarboxylating), EC 2.3.1.0
   Malonyl-acyl-carrierprotein- + 6-methyl-octanoyl-ACP → CO2 + ACP + 8-methyl-3-oxo-decanoyl-ACP  (cytosol)
   Genes: ACMV_RS01450 and ACMV_RS07810

105. 8-methyl-3-oxo-decanoyl-ACP:NADP+ oxidoreductase, EC 1.1.1.0
   NADPH + H+ + 8-methyl-3-oxo-decanoyl-ACP ⇌ NADP + 8-methyl-3-hydroxy-decanoyl-ACP  (cytosol)
   Genes: ACMV_RS09870 and ACMV_RS08395 and ACMV_RS07285 and ACMV_RS10455 and ACMV_RS06195 and ACMV_RS07800 and ACMV_RS17580 and ACMV_RS05720 and ACMV_RS06440

106. 8-methyl-3-hydroxy-decanoyl-ACP hydro-lyase, EC 4.2.1.0
   8-methyl-3-hydroxy-decanoyl-ACP → H2O + 8-methyl-trans-dec-2-enoyl-ACP  (cytosol)

107. 8-methyl-trans-dec-2-enoyl-ACP:NAD+ oxidoreductase (A-specific), EC 1.3.1.0
   NADH + H+ + 8-methyl-trans-dec-2-enoyl-ACP → NAD + 8-methyl-decanoyl-ACP  (cytosol)
   Genes: ACMV_RS16770 and ACMV_RS05345

108. 8-methyl-decanoyl-ACP:malonyl-[acyl-carrier-protein] C-acyltransferase (decarboxylating), EC 2.3.1.0
   Malonyl-acyl-carrierprotein- + 8-methyl-decanoyl-ACP → CO2 + ACP + 10-methyl-3-oxo-dodecanoyl-ACP  (cytosol)
   Genes: ACMV_RS01450 and ACMV_RS07810

109. 10-methyl-3-oxo-dodecanoyl-ACP:NADP+ oxidoreductase, EC 1.1.1.0
   NADPH + H+ + 10-methyl-3-oxo-dodecanoyl-ACP ⇌ NADP + 10-methyl-3-hydroxy-dodecanoyl-ACP  (cytosol)
   Genes: ACMV_RS09870 and ACMV_RS08395 and ACMV_RS07285 and ACMV_RS10455 and ACMV_RS06195 and ACMV_RS17580 and ACMV_RS07800 and ACMV_RS05720 and ACMV_RS06440

110. 10-methyl-3-hydroxy-dodecanoyl-ACP hydro-lyase, EC 4.2.1.0
   10-methyl-3-hydroxy-dodecanoyl-ACP → H2O + 10-methyl-trans-dodec-2-enoyl-ACP  (cytosol)